Transport, lysosomal in Homo sapiens (part 1 of 2)
Subsystem of Recon2.v04 (opencobra/cobratoolbox), a genome-scale metabolic model of Homo sapiens. It holds 107 reactions and 29 genes.

1. 5-glutamyl-10FTHF transport, lysosomal (10FTHF5GLUtl)
   10-formyltetrahydrofolate-[Glu](5) [cytosol] => 10-formyltetrahydrofolate-[Glu](5) [lysosome]
   Evidence: PMID 11375437
   Note: carrier-mediated transport - but which and how is unknown IT

2. 6-glutamyl-10FTHF transport, lysosomal (10FTHF6GLUtl)
   10-formyltetrahydrofolate-[Glu](6) [cytosol] => 10-formyltetrahydrofolate-[Glu](6) [lysosome]
   Evidence: PMID 11375437
   Note: carrier-mediated transport - but which and how is unknown IT

3. 7-glutamyl-10FTHF transport, lysosomal (10FTHF7GLUtl)
   10-formyltetrahydrofolate-[Glu](7) [cytosol] => 10-formyltetrahydrofolate-[Glu](7) [lysosome]
   Evidence: PMID 11375437
   Note: carrier-mediated transport - but which and how is unknown IT

4. 10-Formyltetrahydrofolate lysosomal transport via diffusion (10FTHFtl)
   10-Formyltetrahydrofolate [cytosol] <=> 10-Formyltetrahydrofolate [lysosome]
   Evidence: PMID 11375437

5. 5-glutamyl-DHF transport, lysosomal (5DHFtl)
   pentaglutamyl folate (DHF) [cytosol] => pentaglutamyl folate (DHF) [lysosome]
   Evidence: PMID 11375437
   Note: carrier-mediated transport - but which and how is unknown IT

6. 5-glutamyl-THF transport, lysosomal (5THFtl)
   pentaglutamyl folate (THF) [cytosol] => pentaglutamyl folate (THF) [lysosome]
   Evidence: PMID 11375437
   Note: carrier-mediated transport - but which and how is unknown IT

7. 6-glutamyl-DHF transport, lysosomal (6DHFtl)
   hexaglutamyl folate (DHF) [cytosol] => hexaglutamyl folate (DHF) [lysosome]
   Evidence: PMID 11375437
   Note: carrier-mediated transport - but which and how is unknown IT

8. 6-glutamyl-THF transport, lysosomal (6THFtl)
   hexaglutamyl folate (THF) [cytosol] => hexaglutamyl folate (THF) [lysosome]
   Evidence: PMID 11375437
   Note: carrier-mediated transport - but which and how is unknown IT

9. 7-glutamyl-DHF transport, lysosomal (7DHFtl)
   heptaglutamyl folate (DHF) [cytosol] => heptaglutamyl folate (DHF) [lysosome]
   Evidence: PMID 11375437
   Note: carrier-mediated transport - but which and how is unknown IT

10. 7-glutamyl-THF transport, lysosomal (7THFtl)
   heptaglutamyl folate (THF) [cytosol] => heptaglutamyl folate (THF) [lysosome]
   Evidence: PMID 11375437
   Note: carrier-mediated transport - but which and how is unknown IT

11. 4-aminobutyrate reversible transport in via proton symport (lysosome) (ABUTt2rL)
   4-Aminobutanoate [lysosome] + H+ [lysosome] <=> H+ [cytosol] + 4-Aminobutanoate [cytosol]
   Genes: SLC36A1
   Evidence: PMID 11390972, 11959859

12. acgagbside hs intracellular transport (ACGAGBSIDEtl)
   alpha GalNAc globoside [cytosol] <=> alpha GalNAc globoside [lysosome]
   Evidence: PMID 15907394
   Note: unknown mechanism for transport - however must get to other intracellular compartments (e.g. lysosome for degradation) NJ

13. N-acetyl-galactosamine lysosomal efflux (ACGALtly)
   N-acetyl-D-galactosamine [lysosome] => N-acetyl-D-galactosamine [cytosol]
   Evidence: PMID 2784441, 3753439

14. N-acetyl-glucosamine lysosomal efflux (ACGAMtly)
   N-acetyl-D-glucosamine [lysosome] => N-acetyl-D-glucosamine [cytosol]
   Evidence: PMID 2784441, 3753439

15. acgbgbside hs intracellular transport (ACGBGBSIDEtl)
   beta GalNAc globoside [cytosol] <=> beta GalNAc globoside [lysosome]
   Evidence: PMID 15907394
   Note: unknown mechanism for transport - however must get to other intracellular compartments (e.g. lysosome for degradation) NJ

16. N-acetylneuraminate transport into lysososme (ACNAMlt)
   H+ [cytosol] + N-acetylneuraminate [cytosol] <=> H+ [lysosome] + N-acetylneuraminate [lysosome]
   Genes: SLC17A5
   Evidence: PMID 10581036, 2768261, 2768266
   Note: H symport into lysososome. See PMID: 2768261 and PMID: 10581036 ( for human evidence). Sialic acid storage disorders (due to transporter mutations) require import and export e.g. PMID: 2768266 NJ

17. adenine facilated transport from lysosome (ADEtl)
   Adenine [lysosome] <=> Adenine [cytosol]
   Genes: SLC29A3
   Evidence: PMID 12838422, 15701636, 2925670

18. adenosine facilated transport from lysosome (ADNtl)
   Adenosine [lysosome] <=> Adenosine [cytosol]
   Genes: SLC29A3
   Evidence: PMID 12838422, 15701636, 2925670

19. L-alanine reversible transport via proton symport (lysosome) (ALAt2rL)
   H+ [lysosome] + L-alanine [lysosome] <=> H+ [cytosol] + L-alanine [cytosol]
   Genes: SLC36A1
   Evidence: PMID 11390972, 11959859

20. V-type ATPase, H+ transporting, lysosomal (ATPasel), EC 3.6.3.14
   H2O [cytosol] + ATP [cytosol] => ADP [cytosol] + phosphate [cytosol] + H+ [lysosome]
   Genes: (ATP6V0A4 and ATP6V0B and ATP6V0C and ATP6V0E1 and ATP6V0D2 or ATP6V0A4 and ATP6V0B and ATP6V0C and ATP6V0E1 and ATP6V0D1 or ATP6V0B and ATP6V0C and ATP6V0E1 and ATP6V0A1 and ATP6V0D2 or ATP6V0B and ATP6V0C and ATP6V0E1 and ATP6V0A1 and ATP6V0D1 or ATP6V0B and ATP6V0C and ATP6V0E1 and ATP6V0A4 and ATP6V0D2 or ATP6V0B and ATP6V0C and ATP6V0E1 and TCIRG1 and ATP6V0D1 or ATP6V0B and ATP6V0C and ATP6V0E1 and ATP6V0D2 and ATP6V0A4 or ATP6V0B and ATP6V0C and ATP6V0E1 and ATP6V0D1 and ATP6V0A2 or ATP6V0B and ATP6V0C and ATP6V0E1 and TCIRG1 and ATP6V0D2 or ATP6V0B and ATP6V0C and ATP6V0E1 and ATP6V0A4 and ATP6V0D1 or ATP6V0B and ATP6V0C and ATP6V0E1 and ATP6V0D2 and ATP6V0A2 or ATP6V0B and ATP6V0C and ATP6V0E1 and ATP6V0D1 and ATP6V0A4 or ATP6V0B and ATP6V0C and ATP6V0E1 and TCIRG1 and ATP6V0D2 or ATP6V0B and ATP6V0C and ATP6V0E1 and TCIRG1 and ATP6V0D1) and (ATP6V1D and ATP6V1F and ATP6V1E1 and ATP6V1C2 and ATP6V1A and ATP6V1H and ATP6V1G1 and ATP6V1B2 or ATP6V1D and ATP6V1F and ATP6V1G3 and ATP6V1C2 and ATP6V1B1 and ATP6V1E2 and ATP6V1H and ATP6V1A or ATP6V1D and ATP6V1H and ATP6V1F and ATP6V1G2 and ATP6V1E2 and ATP6V1A and ATP6V1B2 and ATP6V1C1 or ATP6V1D and ATP6V1F and ATP6V1C2 and ATP6V1G2 and ATP6V1A and ATP6V1E2 and ATP6V1H and ATP6V1B2 or ATP6V1D and ATP6V1F and ATP6V1G2 and ATP6V1H and ATP6V1E1 and ATP6V1C1 and ATP6V1A and ATP6V1B2 or ATP6V1D and ATP6V1H and ATP6V1F and ATP6V1G2 and ATP6V1E1 and ATP6V1A and ATP6V1C1 and ATP6V1B2 or ATP6V1D and ATP6V1H and ATP6V1F and ATP6V1G3 and ATP6V1E1 and ATP6V1B1 and ATP6V1A and ATP6V1C1 or ATP6V1D and ATP6V1F and ATP6V1C2 and ATP6V1E2 and ATP6V1G3 and ATP6V1H and ATP6V1A and ATP6V1B2 or ATP6V1D and ATP6V1F and ATP6V1G3 and ATP6V1E1 and ATP6V1B1 and ATP6V1A and ATP6V1H and ATP6V1C1 or ATP6V1D and ATP6V1F and ATP6V1H and ATP6V1E1 and ATP6V1C2 and ATP6V1G2 and ATP6V1B1 and ATP6V1A or ATP6V1D and ATP6V1F and ATP6V1G2 and ATP6V1C1 and ATP6V1A and ATP6V1E2 and ATP6V1H and ATP6V1B2 or ATP6V1D and ATP6V1H and ATP6V1F and ATP6V1A and ATP6V1E2 and ATP6V1G1 and ATP6V1C1 and ATP6V1B2 or ATP6V1D and ATP6V1H and ATP6V1F and ATP6V1G2 and ATP6V1C2 and ATP6V1B1 and ATP6V1E2 and ATP6V1A or ATP6V1D and ATP6V1F and ATP6V1G2 and ATP6V1B1 and ATP6V1E1 and ATP6V1C1 and ATP6V1A and ATP6V1H or ATP6V1D and ATP6V1F and ATP6V1E2 and ATP6V1G3 and ATP6V1H and ATP6V1A and ATP6V1B2 and ATP6V1C1 or ATP6V1D and ATP6V1H and ATP6V1F and ATP6V1G2 and ATP6V1E2 and ATP6V1C1 and ATP6V1A and ATP6V1B2 or ATP6V1D and ATP6V1F and ATP6V1H and ATP6V1E1 and ATP6V1B1 and ATP6V1A and ATP6V1G3 and ATP6V1C1 or ATP6V1D and ATP6V1H and ATP6V1F and ATP6V1G2 and ATP6V1E1 and ATP6V1C1 and ATP6V1B1 and ATP6V1A or ATP6V1D and ATP6V1F and ATP6V1E1 and ATP6V1A and ATP6V1H and ATP6V1G3 and ATP6V1C1 and ATP6V1B2 or ATP6V1D and ATP6V1H and ATP6V1F and ATP6V1G2 and ATP6V1B1 and ATP6V1E2 and ATP6V1C1 and ATP6V1A or ATP6V1D and ATP6V1F and ATP6V1G2 and ATP6V1E2 and ATP6V1H and ATP6V1A and ATP6V1B2 and ATP6V1C1 or ATP6V1D and ATP6V1H and ATP6V1F and ATP6V1B1 and ATP6V1A and ATP6V1E2 and ATP6V1G1 and ATP6V1C1 or ATP6V1D and ATP6V1H and ATP6V1F and ATP6V1G2 and ATP6V1B1 and ATP6V1E2 and ATP6V1C1 and ATP6V1A or ATP6V1D and ATP6V1F and ATP6V1G3 and ATP6V1C2 and ATP6V1B1 and ATP6V1A and ATP6V1E2 and ATP6V1H or ATP6V1D and ATP6V1F and ATP6V1C2 and ATP6V1B1 and ATP6V1E2 and ATP6V1G3 and ATP6V1H and ATP6V1A or ATP6V1D and ATP6V1F and ATP6V1G2 and ATP6V1B1 and ATP6V1H and ATP6V1E1 and ATP6V1A and ATP6V1C1 or ATP6V1D and ATP6V1H and ATP6V1F and ATP6V1G3 and ATP6V1E1 and ATP6V1C1 and ATP6V1A and ATP6V1B2 or ATP6V1D and ATP6V1H and ATP6V1F and ATP6V1G3 and ATP6V1E2 and ATP6V1A and ATP6V1B2 and ATP6V1C1 or ATP6V1D and ATP6V1F and ATP6V1G3 and ATP6V1E1 and ATP6V1A and ATP6V1H and ATP6V1C1 and ATP6V1B2 or ATP6V1D and ATP6V1H and ATP6V1F and ATP6V1B1 and ATP6V1E2 and ATP6V1G3 and ATP6V1C1 and ATP6V1A or ATP6V1D and ATP6V1F and ATP6V1E2 and ATP6V1G3 and ATP6V1H and ATP6V1C1 and ATP6V1A and ATP6V1B2 or ATP6V1D and ATP6V1F and ATP6V1C2 and ATP6V1G2 and ATP6V1B1 and ATP6V1E2 and ATP6V1H and ATP6V1A or ATP6V1D and ATP6V1H and ATP6V1F and ATP6V1G3 and ATP6V1E1 and ATP6V1C2 and ATP6V1A and ATP6V1B2 or ATP6V1D and ATP6V1H and ATP6V1F and ATP6V1C2 and ATP6V1A and ATP6V1E2 and ATP6V1G1 and ATP6V1B2 or ATP6V1D and ATP6V1F and ATP6V1C1 and ATP6V1G2 and ATP6V1A and ATP6V1E2 and ATP6V1H and ATP6V1B2 or ATP6V1D and ATP6V1F and ATP6V1G3 and ATP6V1B1 and ATP6V1E2 and ATP6V1H and ATP6V1C1 and ATP6V1A or ATP6V1D and ATP6V1H and ATP6V1F and ATP6V1E1 and ATP6V1G2 and ATP6V1B1 and ATP6V1A and ATP6V1C1 or ATP6V1D and ATP6V1F and ATP6V1H and ATP6V1G3 and ATP6V1E1 and ATP6V1C2 and ATP6V1A and ATP6V1B2 or ATP6V1D and ATP6V1H and ATP6V1F and ATP6V1E1 and ATP6V1C1 and ATP6V1A and ATP6V1G3 and ATP6V1B2 or ATP6V1D and ATP6V1H and ATP6V1F and ATP6V1G2 and ATP6V1E2 and ATP6V1C1 and ATP6V1A and ATP6V1B2 or ATP6V1D and ATP6V1F and ATP6V1G2 and ATP6V1H and ATP6V1E1 and ATP6V1A and ATP6V1B2 and ATP6V1C1 or ATP6V1D and ATP6V1F and ATP6V1G2 and ATP6V1E1 and ATP6V1C1 and ATP6V1A and ATP6V1H and ATP6V1B2 or ATP6V1D and ATP6V1F and ATP6V1G2 and ATP6V1E2 and ATP6V1H and ATP6V1A and ATP6V1B2 and ATP6V1C1 or ATP6V1D and ATP6V1F and ATP6V1G3 and ATP6V1E1 and ATP6V1C1 and ATP6V1A and ATP6V1H and ATP6V1B2 or ATP6V1D and ATP6V1F and ATP6V1G3 and ATP6V1E2 and ATP6V1H and ATP6V1C1 and ATP6V1A and ATP6V1B2 or ATP6V1D and ATP6V1F and ATP6V1E1 and ATP6V1C1 and ATP6V1A and ATP6V1H and ATP6V1G1 and ATP6V1B2 or ATP6V1D and ATP6V1F and ATP6V1G2 and ATP6V1B1 and ATP6V1H and ATP6V1E1 and ATP6V1C1 and ATP6V1A or ATP6V1D and ATP6V1F and ATP6V1E1 and ATP6V1C2 and ATP6V1A and ATP6V1H and ATP6V1G3 and ATP6V1B2 or ATP6V1D and ATP6V1H and ATP6V1F and ATP6V1E1 and ATP6V1C2 and ATP6V1A and ATP6V1G1 and ATP6V1B2 or ATP6V1D and ATP6V1F and ATP6V1G3 and ATP6V1B1 and ATP6V1E2 and ATP6V1H and ATP6V1A and ATP6V1C1 or ATP6V1D and ATP6V1F and ATP6V1H and ATP6V1G3 and ATP6V1E1 and ATP6V1B1 and ATP6V1A and ATP6V1C1 or ATP6V1D and ATP6V1F and ATP6V1H and ATP6V1E1 and ATP6V1A and ATP6V1G3 and ATP6V1C1 and ATP6V1B2 or ATP6V1D and ATP6V1F and ATP6V1A and ATP6V1E2 and ATP6V1H and ATP6V1G1 and ATP6V1C1 and ATP6V1B2 or ATP6V1D and ATP6V1F and ATP6V1G2 and ATP6V1B1 and ATP6V1E2 and ATP6V1H and ATP6V1C1 and ATP6V1A or ATP6V1D and ATP6V1F and ATP6V1H and ATP6V1G3 and ATP6V1E1 and ATP6V1C1 and ATP6V1B1 and ATP6V1A or ATP6V1D and ATP6V1H and ATP6V1F and ATP6V1E1 and ATP6V1C2 and ATP6V1G2 and ATP6V1A and ATP6V1B2 or ATP6V1D and ATP6V1F and ATP6V1G2 and ATP6V1B1 and ATP6V1H and ATP6V1E1 and ATP6V1A and ATP6V1C1 or ATP6V1D and ATP6V1F and ATP6V1C2 and ATP6V1A and ATP6V1E2 and ATP6V1H and ATP6V1G1 and ATP6V1B2 or ATP6V1D and ATP6V1H and ATP6V1F and ATP6V1E1 and ATP6V1C1 and ATP6V1A and ATP6V1G1 and ATP6V1B2 or ATP6V1D and ATP6V1H and ATP6V1F and ATP6V1B1 and ATP6V1G3 and ATP6V1E1 and ATP6V1C1 and ATP6V1A or ATP6V1D and ATP6V1H and ATP6V1F and ATP6V1C1 and ATP6V1B1 and ATP6V1A and ATP6V1E2 and ATP6V1G1 or ATP6V1D and ATP6V1F and ATP6V1E1 and ATP6V1C2 and ATP6V1B1 and ATP6V1A and ATP6V1H and ATP6V1G3 or ATP6V1D and ATP6V1H and ATP6V1F and ATP6V1G2 and ATP6V1B1 and ATP6V1E2 and ATP6V1A and ATP6V1C1 or ATP6V1D and ATP6V1H and ATP6V1F and ATP6V1C2 and ATP6V1B1 and ATP6V1A and ATP6V1E2 and ATP6V1G1 or ATP6V1D and ATP6V1F and ATP6V1H and ATP6V1E1 and ATP6V1C2 and ATP6V1A and ATP6V1G3 and ATP6V1B2 or ATP6V1D and ATP6V1F and ATP6V1C2 and ATP6V1A and ATP6V1E2 and ATP6V1H and ATP6V1G3 and ATP6V1B2 or ATP6V1D and ATP6V1F and ATP6V1G2 and ATP6V1H and ATP6V1E1 and ATP6V1A and ATP6V1B2 and ATP6V1C1 or ATP6V1D and ATP6V1F and ATP6V1G2 and ATP6V1H and ATP6V1E1 and ATP6V1C2 and ATP6V1A and ATP6V1B2 or ATP6V1D and ATP6V1F and ATP6V1G3 and ATP6V1C2 and ATP6V1A and ATP6V1E2 and ATP6V1H and ATP6V1B2 or ATP6V1D and ATP6V1F and ATP6V1E1 and ATP6V1C1 and ATP6V1A and ATP6V1H and ATP6V1G3 and ATP6V1B2 or ATP6V1D and ATP6V1H and ATP6V1F and ATP6V1G3 and ATP6V1B1 and ATP6V1E2 and ATP6V1C1 and ATP6V1A or ATP6V1D and ATP6V1F and ATP6V1H and ATP6V1C2 and ATP6V1B1 and ATP6V1A and ATP6V1E2 and ATP6V1G1 or ATP6V1D and ATP6V1H and ATP6V1F and ATP6V1E2 and ATP6V1G3 and ATP6V1A and ATP6V1B2 and ATP6V1C1 or ATP6V1D and ATP6V1H and ATP6V1F and ATP6V1C2 and ATP6V1E2 and ATP6V1G3 and ATP6V1A and ATP6V1B2 or ATP6V1D and ATP6V1F and ATP6V1B1 and ATP6V1G1 and ATP6V1H and ATP6V1E1 and ATP6V1C1 and ATP6V1A or ATP6V1D and ATP6V1H and ATP6V1F and ATP6V1E1 and ATP6V1C1 and ATP6V1B1 and ATP6V1A and ATP6V1G1 or ATP6V1D and ATP6V1F and ATP6V1G2 and ATP6V1B1 and ATP6V1A and ATP6V1E2 and ATP6V1H and ATP6V1C1 or ATP6V1D and ATP6V1F and ATP6V1H and ATP6V1G3 and ATP6V1E1 and ATP6V1C2 and ATP6V1B1 and ATP6V1A or ATP6V1D and ATP6V1F and ATP6V1B1 and ATP6V1G1 and ATP6V1H and ATP6V1E1 and ATP6V1A and ATP6V1C1 or ATP6V1D and ATP6V1F and ATP6V1G1 and ATP6V1H and ATP6V1E1 and ATP6V1A and ATP6V1B2 and ATP6V1C1 or ATP6V1D and ATP6V1F and ATP6V1E1 and ATP6V1C2 and ATP6V1B1 and ATP6V1A and ATP6V1H and ATP6V1G1 or ATP6V1D and ATP6V1H and ATP6V1F and ATP6V1G2 and ATP6V1C2 and ATP6V1E2 and ATP6V1A and ATP6V1B2 or ATP6V1D and ATP6V1F and ATP6V1E1 and ATP6V1C2 and ATP6V1G2 and ATP6V1B1 and ATP6V1A and ATP6V1H or ATP6V1D and ATP6V1F and ATP6V1B1 and ATP6V1E2 and ATP6V1G3 and ATP6V1H and ATP6V1A and ATP6V1C1 or ATP6V1D and ATP6V1F and ATP6V1B1 and ATP6V1G3 and ATP6V1E1 and ATP6V1C1 and ATP6V1A and ATP6V1H or ATP6V1D and ATP6V1H and ATP6V1F and ATP6V1G3 and ATP6V1C2 and ATP6V1B1 and ATP6V1E2 and ATP6V1A or ATP6V1D and ATP6V1H and ATP6V1F and ATP6V1E1 and ATP6V1B1 and ATP6V1A and ATP6V1G3 and ATP6V1C1 or ATP6V1D and ATP6V1H and ATP6V1F and ATP6V1G3 and ATP6V1E2 and ATP6V1C1 and ATP6V1A and ATP6V1B2 or ATP6V1D and ATP6V1F and ATP6V1E1 and ATP6V1B1 and ATP6V1A and ATP6V1H and ATP6V1G1 and ATP6V1C1 or ATP6V1D and ATP6V1F and ATP6V1G2 and ATP6V1C2 and ATP6V1B1 and ATP6V1E2 and ATP6V1H and ATP6V1A or ATP6V1D and ATP6V1F and ATP6V1H and ATP6V1E1 and ATP6V1C1 and ATP6V1A and ATP6V1G3 and ATP6V1B2 or ATP6V1D and ATP6V1F and ATP6V1C2 and ATP6V1G2 and ATP6V1E2 and ATP6V1H and ATP6V1A and ATP6V1B2 or ATP6V1D and ATP6V1F and ATP6V1G2 and ATP6V1B1 and ATP6V1E2 and ATP6V1H and ATP6V1A and ATP6V1C1 or ATP6V1D and ATP6V1H and ATP6V1F and ATP6V1E1 and ATP6V1A and ATP6V1G1 and ATP6V1C1 and ATP6V1B2 or ATP6V1D and ATP6V1F and ATP6V1G2 and ATP6V1B1 and ATP6V1A and ATP6V1E2 and ATP6V1H and ATP6V1C1 or ATP6V1D and ATP6V1F and ATP6V1G2 and ATP6V1B1 and ATP6V1H and ATP6V1E1 and ATP6V1C1 and ATP6V1A or ATP6V1D and ATP6V1H and ATP6V1F and ATP6V1G2 and ATP6V1E1 and ATP6V1C1 and ATP6V1A and ATP6V1B2 or ATP6V1D and ATP6V1F and ATP6V1G2 and ATP6V1H and ATP6V1E1 and ATP6V1C1 and ATP6V1A and ATP6V1B2 or ATP6V1D and ATP6V1F and ATP6V1G3 and ATP6V1C1 and ATP6V1A and ATP6V1E2 and ATP6V1H and ATP6V1B2 or ATP6V1D and ATP6V1H and ATP6V1F and ATP6V1G3 and ATP6V1E1 and ATP6V1A and ATP6V1C1 and ATP6V1B2 or ATP6V1D and ATP6V1F and ATP6V1G2 and ATP6V1C2 and ATP6V1A and ATP6V1E2 and ATP6V1H and ATP6V1B2 or ATP6V1D and ATP6V1F and ATP6V1G3 and ATP6V1E2 and ATP6V1H and ATP6V1A and ATP6V1B2 and ATP6V1C1 or ATP6V1D and ATP6V1F and ATP6V1G2 and ATP6V1E1 and ATP6V1A and ATP6V1H and ATP6V1B2 and ATP6V1C1 or ATP6V1D and ATP6V1F and ATP6V1G2 and ATP6V1B1 and ATP6V1E1 and ATP6V1A and ATP6V1H and ATP6V1C1 or ATP6V1D and ATP6V1F and ATP6V1H and ATP6V1C2 and ATP6V1A and ATP6V1E2 and ATP6V1G1 and ATP6V1B2 or ATP6V1D and ATP6V1F and ATP6V1G3 and ATP6V1C1 and ATP6V1B1 and ATP6V1A and ATP6V1E2 and ATP6V1H or ATP6V1D and ATP6V1H and ATP6V1F and ATP6V1G2 and ATP6V1B1 and ATP6V1E2 and ATP6V1A and ATP6V1C1 or ATP6V1D and ATP6V1F and ATP6V1G3 and ATP6V1A and ATP6V1E2 and ATP6V1H and ATP6V1C1 and ATP6V1B2 or ATP6V1D and ATP6V1F and ATP6V1G3 and ATP6V1E1 and ATP6V1C1 and ATP6V1B1 and ATP6V1A and ATP6V1H or ATP6V1D and ATP6V1H and ATP6V1F and ATP6V1G3 and ATP6V1E1 and ATP6V1C2 and ATP6V1B1 and ATP6V1A or ATP6V1D and ATP6V1F and ATP6V1H and ATP6V1G3 and ATP6V1E1 and ATP6V1A and ATP6V1C1 and ATP6V1B2 or ATP6V1D and ATP6V1H and ATP6V1F and ATP6V1G2 and ATP6V1E2 and ATP6V1A and ATP6V1B2 and ATP6V1C1 or ATP6V1D and ATP6V1F and ATP6V1H and ATP6V1B1 and ATP6V1A and ATP6V1E2 and ATP6V1G1 and ATP6V1C1 or ATP6V1D and ATP6V1F and ATP6V1H and ATP6V1G3 and ATP6V1E1 and ATP6V1C1 and ATP6V1A and ATP6V1B2 or ATP6V1D and ATP6V1F and ATP6V1E1 and ATP6V1C2 and ATP6V1G2 and ATP6V1A and ATP6V1H and ATP6V1B2 or ATP6V1D and ATP6V1F and ATP6V1C1 and ATP6V1G2 and ATP6V1B1 and ATP6V1A and ATP6V1E2 and ATP6V1H or ATP6V1D and ATP6V1H and ATP6V1F and ATP6V1G3 and ATP6V1C2 and ATP6V1E2 and ATP6V1A and ATP6V1B2 or ATP6V1D and ATP6V1F and ATP6V1H and ATP6V1E1 and ATP6V1C2 and ATP6V1B1 and ATP6V1A and ATP6V1G3 or ATP6V1D and ATP6V1H and ATP6V1F and ATP6V1E1 and ATP6V1C2 and ATP6V1B1 and ATP6V1A and ATP6V1G1 or ATP6V1D and ATP6V1F and ATP6V1C1 and ATP6V1A and ATP6V1E2 and ATP6V1H and ATP6V1G3 and ATP6V1B2 or ATP6V1D and ATP6V1F and ATP6V1E1 and ATP6V1A and ATP6V1H and ATP6V1G1 and ATP6V1C1 and ATP6V1B2 or ATP6V1D and ATP6V1H and ATP6V1F and ATP6V1G2 and ATP6V1E1 and ATP6V1B1 and ATP6V1A and ATP6V1C1 or ATP6V1D and ATP6V1F and ATP6V1G2 and ATP6V1H and ATP6V1E1 and ATP6V1C2 and ATP6V1B1 and ATP6V1A or ATP6V1D and ATP6V1F and ATP6V1C1 and ATP6V1A and ATP6V1E2 and ATP6V1H and ATP6V1G1 and ATP6V1B2 or ATP6V1D and ATP6V1F and ATP6V1B1 and ATP6V1A and ATP6V1E2 and ATP6V1H and ATP6V1G1 and ATP6V1C1 or ATP6V1D and ATP6V1F and ATP6V1G2 and ATP6V1E2 and ATP6V1H and ATP6V1C1 and ATP6V1A and ATP6V1B2 or ATP6V1D and ATP6V1H and ATP6V1F and ATP6V1E1 and ATP6V1C2 and ATP6V1G2 and ATP6V1B1 and ATP6V1A or ATP6V1D and ATP6V1H and ATP6V1F and ATP6V1E2 and ATP6V1G3 and ATP6V1C1 and ATP6V1A and ATP6V1B2 or ATP6V1D and ATP6V1F and ATP6V1E1 and ATP6V1B1 and ATP6V1A and ATP6V1H and ATP6V1G3 and ATP6V1C1 or ATP6V1D and ATP6V1H and ATP6V1F and ATP6V1C1 and ATP6V1A and ATP6V1E2 and ATP6V1G1 and ATP6V1B2 or ATP6V1D and ATP6V1F and ATP6V1G2 and ATP6V1E1 and ATP6V1C1 and ATP6V1A and ATP6V1H and ATP6V1B2 or ATP6V1D and ATP6V1F and ATP6V1G1 and ATP6V1H and ATP6V1E1 and ATP6V1C1 and ATP6V1A and ATP6V1B2 or ATP6V1D and ATP6V1H and ATP6V1F and ATP6V1E1 and ATP6V1C1 and ATP6V1G2 and ATP6V1B1 and ATP6V1A or ATP6V1D and ATP6V1F and ATP6V1G3 and ATP6V1B1 and ATP6V1A and ATP6V1E2 and ATP6V1H and ATP6V1C1 or ATP6V1D and ATP6V1F and ATP6V1G3 and ATP6V1E1 and ATP6V1C2 and ATP6V1A and ATP6V1H and ATP6V1B2 or ATP6V1D and ATP6V1F and ATP6V1G2 and ATP6V1A and ATP6V1E2 and ATP6V1H and ATP6V1C1 and ATP6V1B2 or ATP6V1D and ATP6V1F and ATP6V1G2 and ATP6V1C2 and ATP6V1E2 and ATP6V1H and ATP6V1A and ATP6V1B2 or ATP6V1D and ATP6V1F and ATP6V1H and ATP6V1C1 and ATP6V1B1 and ATP6V1A and ATP6V1E2 and ATP6V1G1 or ATP6V1D and ATP6V1H and ATP6V1F and ATP6V1E1 and ATP6V1C2 and ATP6V1A and ATP6V1G3 and ATP6V1B2 or ATP6V1D and ATP6V1H and ATP6V1F and ATP6V1C2 and ATP6V1G2 and ATP6V1B1 and ATP6V1E2 and ATP6V1A or ATP6V1D and ATP6V1F and ATP6V1G2 and ATP6V1E1 and ATP6V1A and ATP6V1H and ATP6V1B2 and ATP6V1C1 or ATP6V1D and ATP6V1F and ATP6V1G2 and ATP6V1C2 and ATP6V1B1 and ATP6V1A and ATP6V1E2 and ATP6V1H or ATP6V1D and ATP6V1F and ATP6V1H and ATP6V1E1 and ATP6V1C2 and ATP6V1A and ATP6V1G1 and ATP6V1B2 or ATP6V1D and ATP6V1F and ATP6V1C2 and ATP6V1G2 and ATP6V1B1 and ATP6V1A and ATP6V1E2 and ATP6V1H or ATP6V1D and ATP6V1H and ATP6V1F and ATP6V1C2 and ATP6V1G2 and ATP6V1E2 and ATP6V1A and ATP6V1B2 or ATP6V1D and ATP6V1F and ATP6V1B1 and ATP6V1E2 and ATP6V1G3 and ATP6V1H and ATP6V1C1 and ATP6V1A or ATP6V1D and ATP6V1F and ATP6V1H and ATP6V1E1 and ATP6V1C2 and ATP6V1G2 and ATP6V1A and ATP6V1B2 or ATP6V1D and ATP6V1F and ATP6V1G2 and ATP6V1E1 and ATP6V1C2 and ATP6V1B1 and ATP6V1A and ATP6V1H or ATP6V1D and ATP6V1H and ATP6V1F and ATP6V1E1 and ATP6V1C1 and ATP6V1G2 and ATP6V1A and ATP6V1B2 or ATP6V1D and ATP6V1F and ATP6V1H and ATP6V1A and ATP6V1E2 and ATP6V1G1 and ATP6V1C1 and ATP6V1B2 or ATP6V1D and ATP6V1F and ATP6V1G2 and ATP6V1E2 and ATP6V1H and ATP6V1C1 and ATP6V1A and ATP6V1B2 or ATP6V1D and ATP6V1F and ATP6V1G2 and ATP6V1B1 and ATP6V1E2 and ATP6V1H and ATP6V1A and ATP6V1C1 or ATP6V1D and ATP6V1F and ATP6V1G2 and ATP6V1B1 and ATP6V1E2 and ATP6V1H and ATP6V1C1 and ATP6V1A or ATP6V1D and ATP6V1F and ATP6V1C1 and ATP6V1B1 and ATP6V1A and ATP6V1E2 and ATP6V1H and ATP6V1G3 or ATP6V1D and ATP6V1F and ATP6V1G2 and ATP6V1E1 and ATP6V1C2 and ATP6V1A and ATP6V1H and ATP6V1B2 or ATP6V1D and ATP6V1F and ATP6V1H and ATP6V1C1 and ATP6V1A and ATP6V1E2 and ATP6V1G1 and ATP6V1B2 or ATP6V1D and ATP6V1F and ATP6V1G3 and ATP6V1C2 and ATP6V1E2 and ATP6V1H and ATP6V1A and ATP6V1B2 or ATP6V1D and ATP6V1F and ATP6V1C1 and ATP6V1B1 and ATP6V1A and ATP6V1E2 and ATP6V1H and ATP6V1G1 or ATP6V1D and ATP6V1F and ATP6V1E1 and ATP6V1C1 and ATP6V1B1 and ATP6V1A and ATP6V1H and ATP6V1G1 or ATP6V1D and ATP6V1H and ATP6V1F and ATP6V1G2 and ATP6V1E1 and ATP6V1C2 and ATP6V1B1 and ATP6V1A or ATP6V1D and ATP6V1F and ATP6V1C2 and ATP6V1B1 and ATP6V1A and ATP6V1E2 and ATP6V1H and ATP6V1G1 or ATP6V1D and ATP6V1F and ATP6V1G3 and ATP6V1E1 and ATP6V1C2 and ATP6V1B1 and ATP6V1A and ATP6V1H or ATP6V1D and ATP6V1F and ATP6V1G2 and ATP6V1B1 and ATP6V1E1 and ATP6V1A and ATP6V1H and ATP6V1C1 or ATP6V1D and ATP6V1H and ATP6V1F and ATP6V1E1 and ATP6V1G2 and ATP6V1A and ATP6V1C1 and ATP6V1B2 or ATP6V1D and ATP6V1H and ATP6V1F and ATP6V1B1 and ATP6V1E2 and ATP6V1G3 and ATP6V1A and ATP6V1C1 or ATP6V1D and ATP6V1F and ATP6V1G2 and ATP6V1A and ATP6V1E2 and ATP6V1H and ATP6V1C1 and ATP6V1B2 or ATP6V1D and ATP6V1H and ATP6V1F and ATP6V1C2 and ATP6V1B1 and ATP6V1E2 and ATP6V1G3 and ATP6V1A or ATP6V1D and ATP6V1H and ATP6V1F and ATP6V1G3 and ATP6V1B1 and ATP6V1E2 and ATP6V1A and ATP6V1C1 or ATP6V1D and ATP6V1F and ATP6V1A and ATP6V1E2 and ATP6V1H and ATP6V1G3 and ATP6V1C1 and ATP6V1B2 or ATP6V1D and ATP6V1F and ATP6V1G2 and ATP6V1C1 and ATP6V1B1 and ATP6V1A and ATP6V1E2 and ATP6V1H or ATP6V1D and ATP6V1H and ATP6V1F and ATP6V1E1 and ATP6V1C2 and ATP6V1B1 and ATP6V1A and ATP6V1G3 or ATP6V1D and ATP6V1H and ATP6V1F and ATP6V1E1 and ATP6V1B1 and ATP6V1A and ATP6V1G1 and ATP6V1C1 or ATP6V1D and ATP6V1H and ATP6V1F and ATP6V1E1 and ATP6V1A and ATP6V1G3 and ATP6V1C1 and ATP6V1B2 or ATP6V1D and ATP6V1F and ATP6V1H and ATP6V1E1 and ATP6V1C2 and ATP6V1B1 and ATP6V1A and ATP6V1G1 or ATP6V1D and ATP6V1F and ATP6V1B1 and ATP6V1A and ATP6V1E2 and ATP6V1H and ATP6V1G3 and ATP6V1C1 or ATP6V1D and ATP6V1F and ATP6V1C2 and ATP6V1B1 and ATP6V1A and ATP6V1E2 and ATP6V1H and ATP6V1G3 or ATP6V1D and ATP6V1H and ATP6V1F and ATP6V1G3 and ATP6V1E1 and ATP6V1C1 and ATP6V1B1 and ATP6V1A or ATP6V1D and ATP6V1F and ATP6V1G2 and ATP6V1B1 and ATP6V1E1 and ATP6V1C1 and ATP6V1A and ATP6V1H or ATP6V1D and ATP6V1H and ATP6V1F and ATP6V1G2 and ATP6V1E1 and ATP6V1C2 and ATP6V1A and ATP6V1B2 or ATP6V1D and ATP6V1F and ATP6V1B1 and ATP6V1G3 and ATP6V1H and ATP6V1E1 and ATP6V1C1 and ATP6V1A)
   Evidence: PMID 10224039, 12628346